Cardiolipin Biosynthesis CL(14:1(9Z)/15:1(9Z)/15:1(11Z)/22:1(9Z)) (SMP0010053, PW010911)

Organism: Saccharomyces cerevisiae
Category: Metabolite Pathway / Metabolic

Summary
The biosynthesis of cardiolipin (CL) begins in the endoplasmic reticulum. Glycerone phosphate interacts with an NADPH resulting in the release of NADP and glycerol 3-phosphate. Glycerol 3-phosphate reacts with glycerol-3-phosphate O-acyltransferase resulting in the release of 1-acyl-sn-glycerol 3-phosphate (lysophosphatidic acid or LysoPA). The resulting compound reacts with an acyl-CoA via lysophosphatidate acyltransferase, resulting in the release of a phosphatidic acid (PA or 1,2-diacyl-sn-glycerol 3-phosphate). Phosphatidic acid is transported to the mitochondrial outer membrane. Once in, it gets transported into the mitochondrial inner membrane. The phosphatidic acid reacts with cytidine triphosphate through a phosphatidate cytidyltransferase resulting in the release of a CDP-diacylglycerol (CDP-DG). The resulting compound reacts with a glycerol 3-phosphate through a CDP-diacylglycerol-glycerol-3-phosphate 3-phosphatidyltransferase resulting in the release of cytidine monophosphate and phosphatidylglycerophosphate (PGP). PGP reacts with phosphatidylglycerophosphatase GEP4 resulting in the release of phosphatidylglycerol (PG). PG reacts with a CDP-DG through a cardiolipin synthase resulting in the release of CL and cytidine monophosphate. Cardiolipin remodelling begins with the removal of an acyl chain to form 1-monolysocardiolipin (1-MLCL) via the lipase Cld1p. This is followed by the enzyme Taz1p transferring an acyl chain from a phospholipid (e.g. phosphatidylcholine) to reform cardiolipin.

Proteins
Glycerol-3-phosphate O-acyltransferase 2 (GPT2, P36148); Glycerol-3-phosphate O-acyltransferase 1 (SCT1, P32784); acyl-CoA:lyso-phospholipid acyltransferase (ALE1, Q08548); Probable 1-acyl-sn-glycerol-3-phosphate acyltransferase (SLC1, P33333); Lipase 4 (TGL4, P36165); Lysophosphatidic acid:oleoyl-CoA acyltransferase 1 (LOA1, Q06508); Lipase 5 (TGL5, Q12043); CDP-diacylglycerol--glycerol-3-phosphate 3-phosphatidyltransferase (PGS1, P25578); Phosphatidate cytidylyltransferase, mitochondrial (TAM41, P53230); Phosphatidylglycerophosphatase GEP4, mitochondrial (GEP4, P38812); Protein UPS1, mitochondrial (UPS1, Q05776); Mitochondrial distribution and morphology protein 34 (MDM34, P53083); Phosphatidate cytidylyltransferase (CDS1, P38221); Mitochondrial distribution and morphology protein 35 (MDM35, O60200); Maintenance of mitochondrial morphology protein 1 (MMM1, P41800); Mitochondrial distribution and morphology protein 10 (MDM10, P18409); Mitochondrial distribution and morphology protein 12 (MDM12, Q92328); Cardiolipin synthase (CMP-forming) (CRD1, Q07560); lipase Cldp1 (CENPK1137D_3078, N1P9W4); transacylase Taz1p (CENPK1137D_1833, N1NWI7)

Metabolites
(2E)-Hexadecenoyl-CoA; 1-MLCL(0:0/16:0/16:0/16:0); 1-palmitoylglycerol 3-phosphate; 2-MLCL(16:0/16:0/16:0/0:0); CDP-DG(14:1(9Z)/15:1(9Z)); CDP-DG(15:1(11Z)/22:1(9Z)); CL(14:1(9Z)/15:1(9Z)/15:1(11Z)/22:1(9Z)); Coenzyme A; Cytidine monophosphate; Cytidine triphosphate; Glycerol 3-phosphate; Glycerone phosphate; Hydrogen Ion; NADP; NADPH; PA(14:1(9Z)/15:1(9Z)); PG(16:0/16:0); PGP(16:0/16:0); Palmityl-CoA; Phosphate; Pyrophosphate; Water

Reactions and transport
1. Hydrogen Ion + Glycerone phosphate + NADPH => NADP + Glycerol 3-phosphate
2. (2E)-Hexadecenoyl-CoA + Glycerol 3-phosphate => Coenzyme A + 1-palmitoylglycerol 3-phosphate; catalyst: Glycerol-3-phosphate O-acyltransferase (GPT2, SCT1)
3. Palmityl-CoA + 1-palmitoylglycerol 3-phosphate => Coenzyme A + PA(14:1(9Z)/15:1(9Z)); catalyst: oleoyl-CoA: lysophosphatidate acyltransferase (LOA1, ALE1, TGL4, SLC1, TGL5)
4. Transport: PA(14:1(9Z)/15:1(9Z)) [Mitochondrial Outer Membrane] => PA(14:1(9Z)/15:1(9Z)) [Inner Membrane]; transporter: Ups1/Mdm35p heterodimer (UPS1, MDM35)
5. Transport: PA(14:1(9Z)/15:1(9Z)) [Endoplasmic Reticulum] => PA(14:1(9Z)/15:1(9Z)) [Mitochondrial Outer Membrane]; transporter: ERMES COMPLEX (MMM1, MDM12, MDM10, MDM34)
6. Cytidine triphosphate + PA(14:1(9Z)/15:1(9Z)) + Hydrogen Ion => Pyrophosphate + CDP-DG(14:1(9Z)/15:1(9Z)); catalyst: Phosphatidate cytidylyltransferase (CDS1, TAM41); EC 2.7.7.41
7. Glycerol 3-phosphate + CDP-DG(14:1(9Z)/15:1(9Z)) => Cytidine monophosphate + PGP(16:0/16:0) + Hydrogen Ion; catalyst: CDP-diacylglycerol--glycerol-3-phosphate 3-phosphatidyltransferase (PGS1); EC 2.7.8.5
8. Water + PGP(16:0/16:0) => PG(16:0/16:0) + Phosphate; catalyst: Phosphatidylglycerophosphatase GEP4, mitochondrial (GEP4); EC 3.1.3.27
9. PG(16:0/16:0) + CDP-DG(15:1(11Z)/22:1(9Z)) => Cytidine monophosphate + Hydrogen Ion + CL(14:1(9Z)/15:1(9Z)/15:1(11Z)/22:1(9Z)); catalyst: Cardiolipin synthase (CMP-forming) (CRD1); EC 2.7.8.41
10. CL(14:1(9Z)/15:1(9Z)/15:1(11Z)/22:1(9Z)) => CL(14:1(9Z)/15:1(9Z)/15:1(11Z)/22:1(9Z)) (the change is not specified)
11. CL(14:1(9Z)/15:1(9Z)/15:1(11Z)/22:1(9Z)) => 1-MLCL(0:0/16:0/16:0/16:0); catalyst: lipase Cldp1 (CENPK1137D_3078)
12. 1-MLCL(0:0/16:0/16:0/16:0) => 2-MLCL(16:0/16:0/16:0/0:0)
13. 2-MLCL(16:0/16:0/16:0/0:0) => 2-MLCL(16:0/16:0/16:0/0:0) (the change is not specified)
14. 2-MLCL(16:0/16:0/16:0/0:0) => CL(14:1(9Z)/15:1(9Z)/15:1(11Z)/22:1(9Z)); catalyst: transacylase Taz1p (CENPK1137D_1833)

References
PMID 8196651, PMID 7961476, PMID 15210723, PMID 7476212, PMID 8789261, PMID 9169874, PMID 11544256, PMID 8196765, PMID 24374639, PMID 7608137, PMID 1332308, PMID 8972579, PMID 8203164